One subsystem of Achromobacter xylosoxidans GCA_022444285.1 (cristalzucsd/Achromobacter_xylosoxidans), a genome-scale metabolic model of Achromobacter xylosoxidans: 159 reactions and 31 genes (part 2 of 2).
The model file names no subsystems; reactions are grouped by the subsystem or pathway that their identifiers have in BiGG, VMH, KEGG or MetaCyc, so a group may be only a fragment of its pathway.

reaction | equation | compartment | EC | gene rule | PMID
Lysophospholipase L2 (2-acylglycerophosphotidate, n-C14:1) | 2-tetradec-7-enoyl-sn-glycerol 3-phosphate + H2O => 2 H+ + Glycerol 3-phosphate + Tetradecenoate (n-C14:1) | cytoplasm | 3.1.1.5 | G_MCH1986419__46__1 [MCH1986419.1] | -
2-acyl-glycerophospho-ethanolamine acyltransferase (n-C14:1) | ATP + Tetradecenoate (n-C14:1) + 2-Acyl-sn-glycero-3-phosphoethanolamine (n-C14:1) => Phosphatidylethanolamine (ditetradec-7-enoyl, n-C14:1) + Diphosphate + AMP | cytoplasm | - | G_MCH1990786__46__1 [MCH1990786.1] | -
2-acyl-glycerophospho-glycerol acyltransferase (n-C14:1) | ATP + 2-Acyl-sn-glycero-3-phosphoglycerol (n-C14:1) + Tetradecenoate (n-C14:1) => Diphosphate + Phosphatidylglycerol (ditetradec-7-enoyl, n-C14:1) + AMP | cytoplasm | - | G_MCH1988994__46__1 [MCH1988994.1] or G_MCH1986967__46__1 [MCH1986967.1] or G_MCH1987346__46__1 [MCH1987346.1] or G_MCH1988789__46__1 [MCH1988789.1] or G_MCH1989112__46__1 [MCH1989112.1] or G_MCH1990786__46__1 [MCH1990786.1] | -
Glycerophosphodiester phosphodiesterase (Glycerophosphoserine) | Glycerophosphoserine + H2O => H+ + Glycerol 3-phosphate + L-Serine | cytoplasm | 3.1.4.46 | G_MCH1986845__46__1 [MCH1986845.1] | -
Phosphatidylserine decarboxylase (n-C14:0) | H+ + Phosphatidylserine (ditetradecanoyl, n-C14:0) => Phosphatidylethanolamine (ditetradecanoyl, n-C14:0) + CO2 | cytoplasm | - | G_MCH1986363__46__1 [MCH1986363.1] | -
Lysophospholipase L1 (2-acylglycerophosphotidate, n-C14:1) (periplasm) | H2O + 1-tetradec-7-enoyl-sn-glycerol 3-phosphate => H+ + Tetradecenoate (n-C14:1) + Glycerol 3-phosphate | periplasm | 3.1.1.5 | G_MCH1986419__46__1 [MCH1986419.1] | -
Lysophospholipase L1 (2-acylglycerophosphotidate, n-C18:0) (periplasm) | 1-octadecanoyl-sn-glycerol 3-phosphate + H2O => H+ + Octadecanoate (n-C18:0) + Glycerol 3-phosphate | periplasm | 3.1.1.5 | G_MCH1986419__46__1 [MCH1986419.1] | -
Phosphatidylglycerol phosphate phosphatase (periplasm, n-C14:0) | H2O + Phosphatidylglycerophosphate (didodecanoyl, n-C12:0) => Phosphatidylglycerol (didodecanoyl, n-C12:0) + Phosphate | periplasm | 3.1.3.27 | G_MCH1984746__46__1 [MCH1984746.1] | -
Phosphatidylglycerol phosphate phosphatase (periplasm, n-C18:1) | H2O + Phosphatidylglycerophosphate (dioctadec-11-enoyl, n-C18:1) => Phosphatidylglycerol (dioctadec-11-enoyl, n-C18:1) + Phosphate | periplasm | 3.1.3.27 | G_MCH1984746__46__1 [MCH1984746.1] | -
Lysophospholipase L2 (2-acylglycerophosphoethanolamine, n-C16:0) | 2-Acyl-sn-glycero-3-phosphoethanolamine (n-C16:0) + H2O => H+ + Sn-Glycero-3-phosphoethanolamine + Hexadecanoate (n-C16:0) | cytoplasm | 3.1.1.5 | G_MCH1986419__46__1 [MCH1986419.1] | -
2-acyl-glycerophospho-ethanolamine acyltransferase (n-C16:0) | ATP + 2-Acyl-sn-glycero-3-phosphoethanolamine (n-C16:0) + Hexadecanoate (n-C16:0) => Diphosphate + Phosphatidylethanolamine (dihexadecanoyl, n-C16:0) + AMP | cytoplasm | 2.3.1.40 | G_MCH1988994__46__1 [MCH1988994.1] or G_MCH1986967__46__1 [MCH1986967.1] or G_MCH1987346__46__1 [MCH1987346.1] or G_MCH1988789__46__1 [MCH1988789.1] or G_MCH1989112__46__1 [MCH1989112.1] or G_MCH1990786__46__1 [MCH1990786.1] | -
2-acyl-glycerophospho-glycerol acyltransferase (n-C16:0) | ATP + 2-Acyl-sn-glycero-3-phosphoglycerol (n-C16:0) + Hexadecanoate (n-C16:0) => Diphosphate + Phosphatidylglycerol (dihexadecanoyl, n-C16:0) + AMP | cytoplasm | - | G_MCH1990786__46__1 [MCH1990786.1] | -
Diacylglycerol kinase (n-C14:0) | ATP + 1,2-Diacyl-sn-glycerol (ditetradecanoyl, n-C14:0) => H+ + ADP + 1,2-ditetradecanoyl-sn-glycerol 3-phosphate | cytoplasm | - | G_MCH1984750__46__1 [MCH1984750.1] | -
Diacylglycerol kinase (n-C16:0) | ATP + 1,2-Diacyl-sn-glycerol (dihexadecanoyl, n-C16:0) => 1,2-dihexadecanoyl-sn-glycerol 3-phosphate + H+ + ADP | cytoplasm | 2.7.1.107 | G_MCH1984750__46__1 [MCH1984750.1] | -
Diacylglycerol kinase (n-C14:1) | ATP + 1,2-Diacyl-sn-glycerol (ditetradec-7-enoyl, n-C14:1) => H+ + 1,2-ditetradec-7-enoyl-sn-glycerol 3-phosphate + ADP | cytoplasm | - | G_MCH1984750__46__1 [MCH1984750.1] | -
Diacylglycerol kinase (n-C16:1) | ATP + 1,2-Diacyl-sn-glycerol (dihexadec-9-enoyl, n-C16:1) => H+ + ADP + 1,2-dihexadec-9-enoyl-sn-glycerol 3-phosphate | cytoplasm | - | G_MCH1984750__46__1 [MCH1984750.1] | -
Phosphatidylglycerol phosphate phosphatase (periplasm, n-C16:1) | H2O + Phosphatidylglycerophosphate (dihexadec-9-enoyl, n-C16:1) => Phosphatidylglycerol (dihexadec-9-enoyl, n-C16:1) + Phosphate | periplasm | 3.1.3.27 | G_MCH1984746__46__1 [MCH1984746.1] | -
Diacylglycerol kinase (n-C18:0) | ATP + 1,2-Diacyl-sn-glycerol (dioctadecanoyl, n-C18:0) => H+ + ADP + 1,2-dioctadecanoyl-sn-glycerol 3-phosphate | cytoplasm | - | G_MCH1984750__46__1 [MCH1984750.1] | -
Diacylglycerol kinase (n-C18:1) | ATP + 1,2-Diacyl-sn-glycerol (dioctadec-11-enoyl, n-C18:1) => H+ + 1,2-dioctadec-11-enoyl-sn-glycerol 3-phosphate + ADP | cytoplasm | - | G_MCH1984750__46__1 [MCH1984750.1] | -
Lysophospholipase L1 (2-acylglycerophosphotidate, n-C12:0) (periplasm) | 1-dodecanoyl-sn-glycerol 3-phosphate + H2O => H+ + Dodecanoate (n-C12:0) + Glycerol 3-phosphate | periplasm | 3.1.1.5 | G_MCH1986419__46__1 [MCH1986419.1] | -
Lysophospholipase L1 (2-acylglycerophosphotidate, n-C14:0) (periplasm) | H2O + 1-tetradecanoyl-sn-glycerol 3-phosphate => H+ + Tetradecanoate (n-C14:0) + Glycerol 3-phosphate | periplasm | 3.1.1.5 | G_MCH1986419__46__1 [MCH1986419.1] | -
Lysophospholipase L2 (2-acylglycerophosphotidate, n-C12:0) | 2-dodecanoyl-sn-glycerol 3-phosphate + H2O => 2 H+ + Glycerol 3-phosphate + Dodecanoate (n-C12:0) | cytoplasm | 3.1.1.5 | G_MCH1986419__46__1 [MCH1986419.1] | -
2-acyl-glycerophospho-ethanolamine acyltransferase (n-C12:0) | 2-Acyl-sn-glycero-3-phosphoethanolamine (n-C12:0) + ATP + Dodecanoate (n-C12:0) => Phosphatidylethanolamine (didodecanoyl, n-C12:0) + Diphosphate + AMP | cytoplasm | - | G_MCH1988994__46__1 [MCH1988994.1] or G_MCH1986967__46__1 [MCH1986967.1] or G_MCH1987346__46__1 [MCH1987346.1] or G_MCH1988789__46__1 [MCH1988789.1] or G_MCH1989112__46__1 [MCH1989112.1] or G_MCH1990786__46__1 [MCH1990786.1] | -
2-acyl-glycerophospho-glycerol acyltransferase (n-C12:0) | 2-Acyl-sn-glycero-3-phosphoglycerol (n-C12:0) + ATP + Dodecanoate (n-C12:0) => Phosphatidylglycerol (didodecanoyl, n-C12:0) + Diphosphate + AMP | cytoplasm | - | G_MCH1988994__46__1 [MCH1988994.1] or G_MCH1986967__46__1 [MCH1986967.1] or G_MCH1987346__46__1 [MCH1987346.1] or G_MCH1988789__46__1 [MCH1988789.1] or G_MCH1989112__46__1 [MCH1989112.1] or G_MCH1990786__46__1 [MCH1990786.1] | -
Lysophospholipase L1 (2-acylglycerophosphotidate, n-C16:1) (periplasm) | H2O + 1-hexadec-9-enoyl-sn-glycerol 3-phosphate => H+ + Glycerol 3-phosphate + Hexadecenoate (n-C16:1) | periplasm | - | G_MCH1986419__46__1 [MCH1986419.1] | -
Lysophospholipase L1 (2-acylglycerophosphotidate, n-C16:0) (periplasm) | H2O + 1-hexadecanoyl-sn-glycerol 3-phosphate => Hexadecanoate (n-C16:0) + H+ + Glycerol 3-phosphate | periplasm | 3.1.1.5 | G_MCH1986419__46__1 [MCH1986419.1] | -
Lysophospholipase L2 (2-acylglycerophosphotidate, n-C14:0) | 2-tetradecanoyl-sn-glycerol 3-phosphate + H2O => 2 H+ + Glycerol 3-phosphate + Tetradecanoate (n-C14:0) | cytoplasm | 3.1.1.5 | G_MCH1986419__46__1 [MCH1986419.1] | -
2-acyl-glycerophospho-ethanolamine acyltransferase (n-C14:0) | 2-Acyl-sn-glycero-3-phosphoethanolamine (n-C14:0) + ATP + Tetradecanoate (n-C14:0) => Diphosphate + Phosphatidylethanolamine (ditetradecanoyl, n-C14:0) + AMP | cytoplasm | - | G_MCH1988994__46__1 [MCH1988994.1] or G_MCH1986967__46__1 [MCH1986967.1] or G_MCH1987346__46__1 [MCH1987346.1] or G_MCH1988789__46__1 [MCH1988789.1] or G_MCH1989112__46__1 [MCH1989112.1] or G_MCH1990786__46__1 [MCH1990786.1] | -
2-acyl-glycerophospho-glycerol acyltransferase (n-C14:0) | ATP + Tetradecanoate (n-C14:0) + 2-Acyl-sn-glycero-3-phosphoglycerol (n-C14:0) => Diphosphate + AMP + Phosphatidylglycerol (ditetradecanoyl, n-C14:0) | cytoplasm | - | G_MCH1988994__46__1 [MCH1988994.1] or G_MCH1986967__46__1 [MCH1986967.1] or G_MCH1987346__46__1 [MCH1987346.1] or G_MCH1988789__46__1 [MCH1988789.1] or G_MCH1989112__46__1 [MCH1989112.1] or G_MCH1990786__46__1 [MCH1990786.1] | -
Lysophospholipase L2 (2-acylglycerophosphotidate, n-C16:0) | 2-hexadecanoyl-sn-glycerol 3-phosphate + H2O => 2 H+ + Glycerol 3-phosphate + Hexadecanoate (n-C16:0) | cytoplasm | 3.1.1.5 | G_MCH1986419__46__1 [MCH1986419.1] | -
Lysophospholipase L2 (2-acylglycerophosphotidate, n-C16:1) | H2O + 2-hexadec-9-enoyl-sn-glycerol 3-phosphate => 2 H+ + Hexadecenoate (n-C16:1) + Glycerol 3-phosphate | cytoplasm | - | G_MCH1986419__46__1 [MCH1986419.1] | -
2-acyl-glycerophospho-ethanolamine acyltransferase (n-C16:1) | Hexadecenoate (n-C16:1) + ATP + 2-Acyl-sn-glycero-3-phosphoethanolamine (n-C16:1) => Diphosphate + Phosphatidylethanolamine (dihexadec-9enoyl, n-C16:1) + AMP | cytoplasm | - | G_MCH1990786__46__1 [MCH1990786.1] | -
2-acyl-glycerophospho-glycerol acyltransferase (n-C16:1) | Hexadecenoate (n-C16:1) + ATP + 2-Acyl-sn-glycero-3-phosphoglycerol (n-C16:1) => Phosphatidylglycerol (dihexadec-9-enoyl, n-C16:1) + Diphosphate + AMP | cytoplasm | - | G_MCH1988994__46__1 [MCH1988994.1] or G_MCH1986967__46__1 [MCH1986967.1] or G_MCH1987346__46__1 [MCH1987346.1] or G_MCH1988789__46__1 [MCH1988789.1] or G_MCH1989112__46__1 [MCH1989112.1] or G_MCH1990786__46__1 [MCH1990786.1] | -
Lysophospholipase L2 (2-acylglycerophosphotidate, n-C18:0) | 2-octadecanoyl-sn-glycerol 3-phosphate + H2O => 2 H+ + Glycerol 3-phosphate + Octadecanoate (n-C18:0) | cytoplasm | 3.1.1.5 | G_MCH1986419__46__1 [MCH1986419.1] | -
Acyl-(acyl carrier protein):phosphate acyltransferase (C14:0) | H+ + Phosphate + Myristoyl-ACP (n-C14:0ACP) => Tetradecanoyl-phosphate (n-C14:0) + Acyl carrier protein | cytoplasm | - | G_MCH1990244__46__1 [MCH1990244.1] and G_MCH1990240__46__1 [MCH1990240.1] | -
Acylphosphatase (C14:0) | Tetradecanoyl-phosphate (n-C14:0) + H2O => 2 H+ + Phosphate + Tetradecanoate (n-C14:0) | cytoplasm | - | G_MCH1985760__46__1 [MCH1985760.1] | -
Acyl-(acyl carrier protein):phosphate acyltransferase (C14:1) | H+ + Cis-tetradec-7-enoyl-[acyl-carrier protein] (n-C14:1) + Phosphate => Tetradecanoyl-phosphate (n-C14:1) + Acyl carrier protein | cytoplasm | - | G_MCH1990244__46__1 [MCH1990244.1] and G_MCH1990240__46__1 [MCH1990240.1] | -
Acylphosphatase (C14:1) | Tetradecanoyl-phosphate (n-C14:1) + H2O => 2 H+ + Phosphate + Tetradecenoate (n-C14:1) | cytoplasm | - | G_MCH1985760__46__1 [MCH1985760.1] | -
Acyl-(acyl carrier protein):phosphate acyltransferase (C16:1) | H+ + Cis-hexadec-9-enoyl-[acyl-carrier protein] (n-C16:1) + Phosphate => Hexadecanoyl-phosphate (n-C16:1) + Acyl carrier protein | cytoplasm | - | G_MCH1990240__46__1 [MCH1990240.1] | -
Acylphosphatase (C16:1) | Hexadecanoyl-phosphate (n-C16:1) + H2O => 2 H+ + Hexadecenoate (n-C16:1) + Phosphate | cytoplasm | - | G_MCH1985760__46__1 [MCH1985760.1] | -
Acyl-(acyl carrier protein):phosphate acyltransferase (C18:0) | H+ + Phosphate + Octadecanoyl-ACP (n-C18:0ACP) => Octadecanoyl-phosphate (n-C18:0) + Acyl carrier protein | cytoplasm | - | G_MCH1990240__46__1 [MCH1990240.1] | -
Acylphosphatase (C18:0) | H2O + Octadecanoyl-phosphate (n-C18:0) => 2 H+ + Octadecanoate (n-C18:0) + Phosphate | cytoplasm | - | G_MCH1985760__46__1 [MCH1985760.1] | -
Acyl-(acyl carrier protein):phosphate acyltransferase (C12:0) | H+ + Phosphate + Dodecanoyl-ACP (n-C12:0ACP) => Dodecanoly-phosphate (n-C12:0) + Acyl carrier protein | cytoplasm | - | G_MCH1990240__46__1 [MCH1990240.1] and G_MCH1990244__46__1 [MCH1990244.1] | -
Acylphosphatase (C12:0) | Dodecanoly-phosphate (n-C12:0) + H2O => 2 H+ + Phosphate + Dodecanoate (n-C12:0) | cytoplasm | - | G_MCH1985760__46__1 [MCH1985760.1] | -
Acyl-(acyl carrier protein):phosphate acyltransferase (C16:0) | H+ + Phosphate + Palmitoyl-ACP (n-C16:0ACP) => Hexadecanoyl-phosphate (n-C16:0) + Acyl carrier protein | cytoplasm | - | G_MCH1990244__46__1 [MCH1990244.1] and G_MCH1990240__46__1 [MCH1990240.1] | -
Acylphosphatase (C16:0) | Hexadecanoyl-phosphate (n-C16:0) + H2O => 2 H+ + Phosphate + Hexadecanoate (n-C16:0) | cytoplasm | - | G_MCH1985760__46__1 [MCH1985760.1] | -
Acyl-(acyl carrier protein):phosphate acyltransferase (C18:1) | H+ + Phosphate + Cis-octadec-11-enoyl-[acyl-carrier protein] (n-C18:1) => Octadecanoyl-phosphate (n-C18:1) + Acyl carrier protein | cytoplasm | - | G_MCH1990244__46__1 [MCH1990244.1] and G_MCH1990240__46__1 [MCH1990240.1] | -
Acylphosphatase (C18:1) | H2O + Octadecanoyl-phosphate (n-C18:1) => 2 H+ + Octadecenoate (n-C18:1) + Phosphate | cytoplasm | - | G_MCH1985760__46__1 [MCH1985760.1] | -
2-acyl-glycerophospho-glycerol acyltransferase (n-C18:1) | Octadecenoate (n-C18:1) + ATP + 2-Acyl-sn-glycero-3-phosphoglycerol (n-C18:1) => Diphosphate + Phosphatidylglycerol (dioctadec-11-enoyl, n-C18:1) + AMP | cytoplasm | - | G_MCH1990786__46__1 [MCH1990786.1] | -
2-acyl-glycerophospho-ethanolamine acyltransferase (n-C18:1) | Octadecenoate (n-C18:1) + ATP + 2-Acyl-sn-glycero-3-phosphoethanolamine (n-C18:1) => Phosphatidylethanolamine (dioctadec-11-enoyl, n-C18:1) + Diphosphate + AMP | cytoplasm | - | G_MCH1988994__46__1 [MCH1988994.1] or G_MCH1986967__46__1 [MCH1986967.1] or G_MCH1987346__46__1 [MCH1987346.1] or G_MCH1988789__46__1 [MCH1988789.1] or G_MCH1989112__46__1 [MCH1989112.1] or G_MCH1990786__46__1 [MCH1990786.1] | -
Lysophospholipase L1 (2-acylglycerophosphotidate, n-C18:1) (periplasm) | H2O + 1-octadec-11-enoyl-sn-glycerol 3-phosphate => Octadecenoate (n-C18:1) + H+ + Glycerol 3-phosphate | periplasm | - | G_MCH1986848__46__1 [MCH1986848.1] | -
Lysophospholipase L1 (2-acylglycerophosphoglycerol, n-C14:0) (periplasm) | H2O + 1-Acyl-sn-glycero-3-phosphoglycerol (n-C14:0) => H+ + Tetradecanoate (n-C14:0) + Glycerophosphoglycerol | periplasm | - | G_MCH1986848__46__1 [MCH1986848.1] | -
Lysophospholipase L1 (2-acylglycerophosphoethanolamine, n-C16:1) (periplasm) | H2O + 1-Acyl-sn-glycero-3-phosphoethanolamine (n-C16:1) => H+ + Sn-Glycero-3-phosphoethanolamine + Hexadecenoate (n-C16:1) | periplasm | - | G_MCH1986848__46__1 [MCH1986848.1] | -
Glycerophosphodiester phosphodiesterase (Glycerophosphoethanolamine) | H2O + Sn-Glycero-3-phosphoethanolamine => H+ + Glycerol 3-phosphate + Ethanolamine | periplasm | 3.1.4.46, 3.1.4.2 | G_MCH1986845__46__1 [MCH1986845.1] | -
Lysophospholipase L1 (2-acylglycerophosphoethanolamine, n-C14:0) (periplasm) | H2O + 1-Acyl-sn-glycero-3-phosphoethanolamine (n-C14:0) => H+ + Sn-Glycero-3-phosphoethanolamine + Tetradecanoate (n-C14:0) | periplasm | - | G_MCH1986848__46__1 [MCH1986848.1] | -
Lysophospholipase L1 (2-acylglycerophosphoglycerol, n-C12:0) (periplasm) | H2O + 1-Acyl-sn-glycero-3-phosphoglycerol (n-C12:0) => H+ + Glycerophosphoglycerol + Dodecanoate (n-C12:0) | periplasm | - | G_MCH1986848__46__1 [MCH1986848.1] | -
Lysophospholipase L1 (2-acylglycerophosphoglycerol, n-C16:1) (periplasm) | H2O + 1-Acyl-sn-glycero-3-phosphoglycerol (n-C16:1) => H+ + Glycerophosphoglycerol + Hexadecenoate (n-C16:1) | periplasm | - | G_MCH1986848__46__1 [MCH1986848.1] | -
Lysophospholipase L1 (2-acylglycerophosphoglycerol, n-C16:0) (periplasm) | H2O + 1-Acyl-sn-glycero-3-phosphoglycerol (n-C16:0) => Hexadecanoate (n-C16:0) + H+ + Glycerophosphoglycerol | periplasm | - | G_MCH1986848__46__1 [MCH1986848.1] | -
Lysophospholipase L1 (2-acylglycerophosphoethanolamine, n-C18:1) (periplasm) | H2O + 1-Acyl-sn-glycero-3-phosphoethanolamine (n-C18:1) => Octadecenoate (n-C18:1) + H+ + Sn-Glycero-3-phosphoethanolamine | periplasm | - | G_MCH1986848__46__1 [MCH1986848.1] | -
Lysophospholipase L1 (2-acylglycerophosphoethanolamine, n-C18:0) (periplasm) | H2O + 1-Acyl-sn-glycero-3-phosphoethanolamine (n-C18:0) => H+ + Sn-Glycero-3-phosphoethanolamine + Octadecanoate (n-C18:0) | periplasm | - | G_MCH1986848__46__1 [MCH1986848.1] | -
Lysophospholipase L1 (2-acylglycerophosphoethanolamine, n-C16:0) (periplasm) | H2O + 1-Acyl-sn-glycero-3-phosphoethanolamine (n-C16:0) => Hexadecanoate (n-C16:0) + H+ + Sn-Glycero-3-phosphoethanolamine | periplasm | - | G_MCH1986848__46__1 [MCH1986848.1] | -
Lysophospholipase L1 (2-acylglycerophosphoethanolamine, n-C14:1) (periplasm) | H2O + 1-Acyl-sn-glycero-3-phosphoethanolamine (n-C14:1) => H+ + Sn-Glycero-3-phosphoethanolamine + Tetradecenoate (n-C14:1) | periplasm | - | G_MCH1986848__46__1 [MCH1986848.1] | -
Lysophospholipase L1 (2-acylglycerophosphoglycerol, n-C18:1) (periplasm) | H2O + 1-Acyl-sn-glycero-3-phosphoglycerol (n-C18:1) => Octadecenoate (n-C18:1) + H+ + Glycerophosphoglycerol | periplasm | - | G_MCH1986848__46__1 [MCH1986848.1] | -
Lysophospholipase L1 (2-acylglycerophosphoglycerol, n-C18:0) (periplasm) | H2O + 1-Acyl-sn-glycero-3-phosphoglycerol (n-C18:0) => H+ + Octadecanoate (n-C18:0) + Glycerophosphoglycerol | periplasm | - | G_MCH1986848__46__1 [MCH1986848.1] | -
Aldose reductase (acetol) | H+ + Nicotinamide adenine dinucleotide - reduced + Acetol cytosol => Nicotinamide adenine dinucleotide + (R)-Propane-1,2-diol | cytoplasm | - | G_MCH1989446__46__1 [MCH1989446.1] | -
Diacylglycerol kinase (n-C12:0) | ATP + 1,2-Diacyl-sn-glycerol (didodecanoyl, n-C12:0) => H+ + ADP + 1,2-didodecanoyl-sn-glycerol 3-phosphate | cytoplasm | - | G_MCH1986202__46__1 [MCH1986202.1] | -
Phospholipase A1 (phosphatidate, n-C18:0) (periplasm) | H2O + 1,2-dioctadecanoyl-sn-glycerol 3-phosphate => Octadecanoate (n-C18:0) + 2-octadecanoyl-sn-glycerol 3-phosphate | periplasm | 3.1.1.32 | G_MCH1989931__46__1 [MCH1989931.1] | -
Phospholipase A1 (phosphatidate, n-C16:0) (periplasm) | H2O + 1,2-dihexadecanoyl-sn-glycerol 3-phosphate => Hexadecanoate (n-C16:0) + 2-hexadecanoyl-sn-glycerol 3-phosphate | periplasm | 3.1.1.32 | G_MCH1989931__46__1 [MCH1989931.1] | -
Phospholipase A1 (phosphatidate, n-C14:1) (periplasm) | H2O + 1,2-ditetradec-7-enoyl-sn-glycerol 3-phosphate => 2-tetradec-7-enoyl-sn-glycerol 3-phosphate + Tetradecenoate (n-C14:1) | periplasm | 3.1.1.32 | G_MCH1989931__46__1 [MCH1989931.1] | -
Phospholipase A1 (phosphatidate, n-C14:0) (periplasm) | H2O + 1,2-ditetradecanoyl-sn-glycerol 3-phosphate => 2-tetradecanoyl-sn-glycerol 3-phosphate + Tetradecanoate (n-C14:0) | periplasm | 3.1.1.32 | G_MCH1989931__46__1 [MCH1989931.1] | -
Phospholipase A1 (phosphatidate, n-C12:0) (periplasm) | H2O + 1,2-didodecanoyl-sn-glycerol 3-phosphate => Dodecanoate (n-C12:0) + 2-dodecanoyl-sn-glycerol 3-phosphate | periplasm | 3.1.1.32 | G_MCH1989931__46__1 [MCH1989931.1] | -
Phospholipase A2 (phosphatidylethanolamine, n-C12:0) (periplasm) | H2O + Phosphatidylethanolamine (didodecanoyl, n-C12:0) => H+ + 1-Acyl-sn-glycero-3-phosphoethanolamine (n-C12:0) + Dodecanoate (n-C12:0) | periplasm | - | G_MCH1989931__46__1 [MCH1989931.1] | -
Lysophospholipase L1 (2-acylglycerophosphoethanolamine, n-C12:0) (periplasm) | H2O + 1-Acyl-sn-glycero-3-phosphoethanolamine (n-C12:0) => H+ + Sn-Glycero-3-phosphoethanolamine + Dodecanoate (n-C12:0) | periplasm | - | G_MCH1986848__46__1 [MCH1986848.1] | -
Phospholipase A1 (phosphatidylethanolamine, n-C18:0) (periplasm) | H2O + Phosphatidylethanolamine (dioctadecanoyl, n-C18:0) => H+ + Octadecanoate (n-C18:0) + 2-Acyl-sn-glycero-3-phosphoethanolamine (n-C18:0) | periplasm | 3.1.1.32 | G_MCH1989931__46__1 [MCH1989931.1] | -
Phospholipase A1 (phosphatidylethanolamine, n-C16:0) (periplasm) | H2O + Phosphatidylethanolamine (dihexadecanoyl, n-C16:0) => Hexadecanoate (n-C16:0) + H+ + 2-Acyl-sn-glycero-3-phosphoethanolamine (n-C16:0) | periplasm | 3.1.1.32 | G_MCH1989931__46__1 [MCH1989931.1] | -
Phospholipase A1 (phosphatidylethanolamine, n-C14:0) (periplasm) | Phosphatidylethanolamine (ditetradecanoyl, n-C14:0) + H2O => 2-Acyl-sn-glycero-3-phosphoethanolamine (n-C14:0) + H+ + Tetradecanoate (n-C14:0) | periplasm | - | G_MCH1989931__46__1 [MCH1989931.1] | -
Apolipoprotein N-acyltransferase (phosphatidylethanolamine, periplasm) | Applipoprotein + Phosphatidylethanolamine (dihexadecanoyl, n-C16:0) => Lipoprotein + 2-Acyl-sn-glycero-3-phosphoethanolamine (n-C16:0) | periplasm | - | G_MCH1990691__46__1 [MCH1990691.1] | -

Subsystem: Glycerophospholipid metabolism